The Consensus Genome-Scale Metabolic Model of Yeast (hongzhonglu/digital_cell_course): One carbon pool by folate
Organism: Saccharomyces cerevisiae S288C
9 reactions and 9 genes.

- 5,10-methylenetetrahydrofolate + H+ + NADPH -> 5-methyltetrahydrofolate + NADP(+) in the cytoplasm. 5,10-methylenetetrahydrofolate reductase (NADPH) (EC 1.5.1.20), encoded by MET13 or MET12. PMID 21623372. KEGG R01224; MetaNetX MNXR101752. model.S(601,63) curated (PR #222)
- 5,10-methylenetetrahydrofolate + NADP(+) <-> 5,10-methenyl-THF + NADPH in the cytoplasm. methylenetetrahydrofolate dehydrogenase (NADP) (EC 1.5.1.5, 3.5.4.9, 6.3.4.3), encoded by ADE3. KEGG R01220; MetaNetX MNXR101749.
- 5,10-methenyl-THF + H2O <-> 10-formyl-THF + H+ in the cytoplasm. methenyltetrahydrofolate cyclohydrolase (EC 1.5.1.5, 3.5.4.9, 6.3.4.3), encoded by ADE3. KEGG R01655; MetaNetX MNXR101748.
- ATP + formate + THF <-> 10-formyl-THF + ADP + phosphate in the cytoplasm. formate-tetrahydrofolate ligase (EC 1.5.1.5, 3.5.4.9, 6.3.4.3), encoded by ADE3. PMID 10871621, 1916088, 8852837. KEGG R00943; MetaNetX MNXR99672.
- ATP + formate + THF <-> 10-formyl-THF + ADP + phosphate in the mitochondrion. formate-tetrahydrofolate ligase (EC 1.5.1.5, 3.5.4.9, 6.3.4.3), encoded by MIS1. PMID 10871621, 1916088, 8852837. KEGG R00943; MetaNetX MNXR99672.
- 5,10-methenyl-THF + H2O <-> 10-formyl-THF + H+ in the mitochondrion. methenyltetrahydrifikate cyclohydrolase (EC 1.5.1.5, 3.5.4.9, 6.3.4.3), encoded by MIS1. KEGG R01655; MetaNetX MNXR101748.
- 5,10-methylenetetrahydrofolate + NAD -> 5,10-methenyl-THF + NADH in the cytoplasm. methylenetetrahydrofolate dehydrogenase (NAD) (EC 1.5.1.15), encoded by MTD1. KEGG R01218; MetaNetX MNXR101750.
- 5,10-methylenetetrahydrofolate + NADP(+) <-> 5,10-methenyl-THF + NADPH in the mitochondrion. methylenetetrahydrofolate dehydrogenase (NADP) (EC 1.5.1.5, 3.5.4.9, 6.3.4.3), encoded by MIS1. PMID 10871621, 1916088, 8852837. KEGG R01220; MetaNetX MNXR101749.
- 5,10-methenyl-THF + H2O -> 5-formyltetrahydrofolic acid + H+ in the mitochondrion. tetrahydrofolate aminomethyltransferase (EC 1.4.4.2, 1.8.1.4, 2.1.2.10), encoded by GCV3 and GCV1 and LPD1 and GCV2. KEGG R02300; MetaNetX MNXR99614.